iEco1345_Sakai (cslavenc/allofbiologyateth): Glycerophospholipid Metabolism (part 1 of 2)
Organism: an organism or community that the file does not name
225 reactions and 51 genes.

- Acetol + H+ + NADH -> (R)-Propane-1,2-diol + NAD+ in the cytosol. aldose reductase (acetol), encoded by ECs4874.
- H2O + sn-Glycero-3-phosphocholine -> Choline + H+ + Glycerol 3-phosphate in the cytosol. Glycerophosphodiester phosphodiesterase (Glycerophosphocholine) (EC 3.1.4.46), encoded by ECs4295.
- Dodecanoyl-ACP (n-C12:0ACP) + Glycerol 3-phosphate -> 1-dodecanoyl-sn-glycerol 3-phosphate + acyl carrier protein in the cytosol. glycerol-3-phosphate acyltransferase (C12:0) (EC 2.3.1.15), encoded by ECs5024.
- Dodecanoyl-ACP (n-C12:0ACP) + 1-dodecanoyl-sn-glycerol 3-phosphate -> 1,2-didodecanoyl-sn-glycerol 3-phosphate + acyl carrier protein in the cytosol. 1-tetradecanoyl-sn-glycerol 3-phosphate O-acyltransferase (n-C12:0) (EC 2.3.1.51), encoded by ECs3902.
- CTP + H+ + 1,2-didodecanoyl-sn-glycerol 3-phosphate -> Diphosphate + CDP-1,2-didodecanoylglycerol in the cytosol. CDP-diacylglycerol synthetase (n-C12:0) (EC 2.7.7.41), encoded by ECs3644.
- H2O + CDP-1,2-didodecanoylglycerol -> CMP + 2 H+ + 1,2-didodecanoyl-sn-glycerol 3-phosphate in the cytosol. CDP-Diacylglycerol pyrophostatase (n-C12:0) (EC 3.6.1.26), encoded by ECs4843.
- H2O + 1,2-didodecanoyl-sn-glycerol 3-phosphate -> Phosphate + 1,2-Diacyl-sn-glycerol (didodecanoyl, n-C12:0) in the cytosol. Phosphatidate phosphatase (n-C12:0) (EC 3.1.3.4), encoded by ECs4751.
- 1,2-Diacyl-sn-glycerol (didodecanoyl, n-C12:0) + ATP -> H+ + 1,2-didodecanoyl-sn-glycerol 3-phosphate + ADP in the cytosol. diacylglycerol kinase (n-C12:0) (EC 2.7.1.107), encoded by (ECs5025) or (ECs1316).
- CDP-1,2-didodecanoylglycerol + Glycerol 3-phosphate -> H+ + Phosphatidylglycerophosphate (didodecanoyl, n-C12:0) + CMP in the cytosol. Phosphatidylglycerol synthase (n-C12:0) (EC 2.7.8.5), encoded by ECs5024.
- H2O + Phosphatidylglycerophosphate (didodecanoyl, n-C12:0) -> Phosphate + Phosphatidylglycerol (didodecanoyl, n-C12:0) in the cytosol. phosphatidylglycerol phosphate phosphatase (n-C14:0) (EC 3.1.3.27), encoded by (ECs1851) or (ECs0471).
- 2-Acyl-sn-glycero-3-phosphoethanolamine (n-C12:0) + Phosphatidylglycerol (didodecanoyl, n-C12:0) -> sn-Glycero-3-phosphoethanolamine + acyl phosphatidylglycerol (n-C12:0) in the cytosol. Lysophospholipase L2 (acyltransferase, 2-acyl-glycerophosphoethanolamine, n-C12:0), encoded by ECs4755.
- sn-Glycero-3-phosphoethanolamine + H2O -> Ethanolamine + H+ + Glycerol 3-phosphate in the cytosol. Glycerophosphodiester phosphodiesterase (Glycerophosphoethanolamine) (EC 3.1.4.46), encoded by ECs4295.
- Myristoyl-ACP (n-C14:0ACP) + Glycerol 3-phosphate -> 1-tetradecanoyl-sn-glycerol 3-phosphate + acyl carrier protein in the cytosol. glycerol-3-phosphate acyltransferase (C14:0) (EC 2.3.1.15), encoded by ECs5024.
- 1-tetradecanoyl-sn-glycerol 3-phosphate + Myristoyl-ACP (n-C14:0ACP) -> 1,2-ditetradecanoyl-sn-glycerol 3-phosphate + acyl carrier protein in the cytosol. 1-tetradecanoyl-sn-glycerol 3-phosphate O-acyltransferase (n-C14:0) (EC 2.3.1.51), encoded by ECs3902.
- CTP + 1,2-ditetradecanoyl-sn-glycerol 3-phosphate + H+ -> CDP-1,2-ditetradecanoylglycerol + Diphosphate in the cytosol. CDP-diacylglycerol synthetase (n-C14:0) (EC 2.7.7.41), encoded by ECs3659.
- CDP-1,2-ditetradecanoylglycerol + H2O -> 1,2-ditetradecanoyl-sn-glycerol 3-phosphate + 2 H+ + CMP in the cytosol. CDP-Diacylglycerol pyrophostatase (n-C14:0) (EC 3.6.1.26), encoded by ECs4843.
- 1,2-ditetradecanoyl-sn-glycerol 3-phosphate + H2O -> 1,2-Diacyl-sn-glycerol (ditetradecanoyl, n-C14:0) + Phosphate in the cytosol. Phosphatidate phosphatase (n-C14:0) (EC 3.1.3.4), encoded by ECs4751.
- 1,2-Diacyl-sn-glycerol (ditetradecanoyl, n-C14:0) + ATP -> 1,2-ditetradecanoyl-sn-glycerol 3-phosphate + H+ + ADP in the cytosol. diacylglycerol kinase (n-C14:0) (EC 2.7.1.107), encoded by (ECs5025) or (ECs1316).
- Glycerol 3-phosphate + CDP-1,2-ditetradecanoylglycerol -> Phosphatidylglycerophosphate (ditetradecanoyl, n-C14:0) + H+ + CMP in the cytosol. Phosphatidylglycerol synthase (n-C14:0) (EC 2.7.8.5), encoded by ECs5024.
- H2O + Phosphatidylglycerophosphate (ditetradecanoyl, n-C14:0) -> Phosphate + Phosphatidylglycerol (ditetradecanoyl, n-C14:0) in the cytosol. phosphatidylglycerol phosphate phosphatase (n-C14:0) (EC 3.1.3.27), encoded by (ECs0471) or (ECs1851).
- 2-Acyl-sn-glycero-3-phosphoethanolamine (n-C14:0) + Phosphatidylglycerol (ditetradecanoyl, n-C14:0) -> sn-Glycero-3-phosphoethanolamine + acyl phosphatidylglycerol (n-C14:0) in the cytosol. Lysophospholipase L2 (acyltransferase, 2-acyl-glycerophosphoethanolamine, n-C14:0), encoded by ECs4755.
- 2-Acyl-sn-glycero-3-phosphoglycerol (n-C14:0) + Phosphatidylglycerol (ditetradecanoyl, n-C14:0) -> acyl phosphatidylglycerol (n-C14:0) + Glycerophosphoglycerol in the cytosol. Lysophospholipase L2 (acyltransferase, 2-acyl-glycerophosphoglycerol, n-C14:0), encoded by ECs4755.
- Glycerophosphoglycerol + H2O -> Glycerol 3-phosphate + H+ + Glycerol in the cytosol. Glycerophosphodiester phosphodiesterase (Glycerophosphoglycerol) (EC 3.1.4.46), encoded by ECs4295.
- Glycerol 3-phosphate + cis-tetradec-7-enoyl-[acyl-carrier protein] (n-C14:1) -> 1-tetradec-7-enoyl-sn-glycerol 3-phosphate + acyl carrier protein in the cytosol. glycerol-3-phosphate acyltransferase (C14:1) (EC 2.3.1.15), encoded by ECs5024.
- 1-tetradec-7-enoyl-sn-glycerol 3-phosphate + cis-tetradec-7-enoyl-[acyl-carrier protein] (n-C14:1) -> 1,2-ditetradec-7-enoyl-sn-glycerol 3-phosphate + acyl carrier protein in the cytosol. 1-tetradec-7-enoyl-sn-glycerol 3-phosphate O-acyltransferase (n-C14:1) (EC 2.3.1.51), encoded by ECs3902.
- CTP + 1,2-ditetradec-7-enoyl-sn-glycerol 3-phosphate + H+ -> CDP-1,2-ditetradec-7-enoylglycerol + Diphosphate in the cytosol. CDP-diacylglycerol synthetase (n-C14:1) (EC 2.7.7.41), encoded by ECs3661.
- H2O + CDP-1,2-ditetradec-7-enoylglycerol -> 1,2-ditetradec-7-enoyl-sn-glycerol 3-phosphate + 2 H+ + CMP in the cytosol. CDP-Diacylglycerol pyrophostatase (n-C14:1) (EC 3.6.1.26), encoded by ECs4843.
- 1,2-ditetradec-7-enoyl-sn-glycerol 3-phosphate + H2O -> 1,2-Diacyl-sn-glycerol (ditetradec-7-enoyl, n-C14:1) + Phosphate in the cytosol. Phosphatidate phosphatase (n-C14:1) (EC 3.1.3.4), encoded by ECs4755.
- 1,2-Diacyl-sn-glycerol (ditetradec-7-enoyl, n-C14:1) + ATP -> 1,2-ditetradec-7-enoyl-sn-glycerol 3-phosphate + H+ + ADP in the cytosol. diacylglycerol kinase (n-C14:1) (EC 2.7.1.107), encoded by (ECs5025) or (ECs1316).
- Glycerol 3-phosphate + CDP-1,2-ditetradec-7-enoylglycerol -> Phosphatidylglycerophosphate (ditetradec-7-enoyl, n-C14:1) + H+ + CMP in the cytosol. Phosphatidylglycerol synthase (n-C14:1) (EC 2.7.8.5), encoded by ECs5024.
- Phosphatidylglycerophosphate (ditetradec-7-enoyl, n-C14:1) + H2O -> Phosphate + Phosphatidylglycerol (ditetradec-7-enoyl, n-C14:1) in the cytosol. phosphatidylglycerol phosphate phosphatase (n-C14:1) (EC 3.1.3.27), encoded by (ECs1851) or (ECs0471).
- 2-Acyl-sn-glycero-3-phosphoethanolamine (n-C14:1) + Phosphatidylglycerol (ditetradec-7-enoyl, n-C14:1) -> sn-Glycero-3-phosphoethanolamine + acyl phosphatidylglycerol (n-C14:1) in the cytosol. Lysophospholipase L2 (acyltransferase, 2-acyl-glycerophosphoethanolamine, n-C14:1), encoded by ECs4755.
- 2-Acyl-sn-glycero-3-phosphoglycerol (n-C14:1) + Phosphatidylglycerol (ditetradec-7-enoyl, n-C14:1) -> Glycerophosphoglycerol + acyl phosphatidylglycerol (n-C14:1) in the cytosol. Lysophospholipase L2 (acyltransferase, 2-acyl-glycerophosphoglycerol, n-C14:1), encoded by ECs4755.
- L-Serine + CDP-1,2-ditetradec-7-enoylglycerol -> H+ + CMP + phosphatidylserine (ditetradec-7-enoyl, n-C14:1) in the cytosol. Phosphatidylserine syntase (n-C14:1) (EC 2.7.8.8), encoded by ECs3452.
- H+ + phosphatidylserine (ditetradec-7-enoyl, n-C14:1) -> CO2 + phosphatidylethanolamine (ditetradec-7-enoyl, n-C14:1) in the cytosol. Phosphatidylserine decarboxylase (n-C14:1) (EC 4.1.1.65), encoded by ECs5139.
- Glycerol 3-phosphate + Palmitoyl-ACP (n-C16:0ACP) -> 1-hexadecanoyl-sn-glycerol 3-phosphate + acyl carrier protein in the cytosol. glycerol-3-phosphate acyltransferase (C16:0) (EC 2.3.1.15), encoded by ECs5024.
- 1-hexadecanoyl-sn-glycerol 3-phosphate + Palmitoyl-ACP (n-C16:0ACP) -> 1,2-dihexadecanoyl-sn-glycerol 3-phosphate + acyl carrier protein in the cytosol. 1-hexadecanoyl-sn-glycerol 3-phosphate O-acyltransferase (n-C16:0) (EC 2.3.1.51), encoded by ECs3902.
- CTP + H+ + 1,2-dihexadecanoyl-sn-glycerol 3-phosphate -> Diphosphate + CDP-1,2-dihexadecanoylglycerol in the cytosol. CDP-diacylglycerol synthetase (n-C16:0) (EC 2.7.7.41), encoded by ECs3662.
- H2O + CDP-1,2-dihexadecanoylglycerol -> CMP + 2 H+ + 1,2-dihexadecanoyl-sn-glycerol 3-phosphate in the cytosol. CDP-Diacylglycerol pyrophostatase (n-C16:0) (EC 3.6.1.26), encoded by ECs4843.
- 1,2-dihexadecanoyl-sn-glycerol 3-phosphate + H2O -> 1,2-Diacyl-sn-glycerol (dihexadecanoyl, n-C16:0) + Phosphate in the cytosol. Phosphatidate phosphatase (n-C16:0) (EC 3.1.3.4), encoded by ECs4755.
- 1,2-Diacyl-sn-glycerol (dihexadecanoyl, n-C16:0) + ATP -> H+ + 1,2-dihexadecanoyl-sn-glycerol 3-phosphate + ADP in the cytosol. diacylglycerol kinase (n-C16:0) (EC 2.7.1.107), encoded by (ECs5025) or (ECs1316).
- Glycerol 3-phosphate + CDP-1,2-dihexadecanoylglycerol -> CMP + H+ + Phosphatidylglycerophosphate (dihexadecanoyl, n-C16:0) in the cytosol. Phosphatidylglycerol synthase (n-C16:0) (EC 2.7.8.5), encoded by ECs5024.
- H2O + Phosphatidylglycerophosphate (dihexadecanoyl, n-C16:0) -> Phosphatidylglycerol (dihexadecanoyl, n-C16:0) + Phosphate in the cytosol. phosphatidylglycerol phosphate phosphatase (n-C16:0) (EC 3.1.3.27), encoded by (ECs0471) or (ECs1851).
- Phosphatidylglycerol (dihexadecanoyl, n-C16:0) + 2-Acyl-sn-glycero-3-phosphoethanolamine (n-C16:0) -> sn-Glycero-3-phosphoethanolamine + acyl phosphatidylglycerol (n-C16:0) in the cytosol. Lysophospholipase L2 (acyltransferase, 2-acyl-glycerophosphoethanolamine, n-C16:0), encoded by ECs4755.
- Phosphatidylglycerol (dihexadecanoyl, n-C16:0) + 2-Acyl-sn-glycero-3-phosphoglycerol (n-C16:0) -> acyl phosphatidylglycerol (n-C16:0) + Glycerophosphoglycerol in the cytosol. Lysophospholipase L2 (acyltransferase, 2-acyl-glycerophosphoglycerol, n-C16:0), encoded by ECs4755.
- L-Serine + CDP-1,2-dihexadecanoylglycerol -> CMP + H+ + phosphatidylserine (dihexadecanoyl, n-C16:0) in the cytosol. Phosphatidylserine syntase (n-C16:0) (EC 2.7.8.8), encoded by ECs3452.
- H+ + phosphatidylserine (dihexadecanoyl, n-C16:0) -> CO2 + phosphatidylethanolamine (dihexadecanoyl, n-C16:0) in the cytosol. Phosphatidylserine decarboxylase (n-C16:0) (EC 4.1.1.65), encoded by ECs5139.
- cis-hexadec-9-enoyl-[acyl-carrier protein] (n-C16:1) + Glycerol 3-phosphate -> 1-hexadec-9-enoyl-sn-glycerol 3-phosphate + acyl carrier protein in the cytosol. glycerol-3-phosphate acyltransferase (C16:1) (EC 2.3.1.15), encoded by ECs5024.
- cis-hexadec-9-enoyl-[acyl-carrier protein] (n-C16:1) + 1-hexadec-9-enoyl-sn-glycerol 3-phosphate -> 1,2-dihexadec-9-enoyl-sn-glycerol 3-phosphate + acyl carrier protein in the cytosol. 1-hexadec-7-enoyl-sn-glycerol 3-phosphate O-acyltransferase (n-C16:1) (EC 2.3.1.51), encoded by ECs3902.
- CTP + 1,2-dihexadec-9-enoyl-sn-glycerol 3-phosphate + H+ -> CDP-1,2-dihexadec-9-enoylglycerol + Diphosphate in the cytosol. CDP-diacylglycerol synthetase (n-C16:1) (EC 2.7.7.41), encoded by ECs3663.
- CDP-1,2-dihexadec-9-enoylglycerol + H2O -> 2 H+ + CMP + 1,2-dihexadec-9-enoyl-sn-glycerol 3-phosphate in the cytosol. CDP-Diacylglycerol pyrophostatase (n-C16:1) (EC 3.6.1.26), encoded by ECs4843.
- 1,2-dihexadec-9-enoyl-sn-glycerol 3-phosphate + H2O -> Phosphate + 1,2-Diacyl-sn-glycerol (dihexadec-9-enoyl, n-C16:1) in the cytosol. Phosphatidate phosphatase (n-C16:1) (EC 3.1.3.4), encoded by ECs4755.
- ATP + 1,2-Diacyl-sn-glycerol (dihexadec-9-enoyl, n-C16:1) -> H+ + ADP + 1,2-dihexadec-9-enoyl-sn-glycerol 3-phosphate in the cytosol. diacylglycerol kinase (n-C16:1) (EC 2.7.1.107), encoded by (ECs5025) or (ECs1316).
- CDP-1,2-dihexadec-9-enoylglycerol + Glycerol 3-phosphate -> CMP + H+ + Phosphatidylglycerophosphate (dihexadec-9-enoyl, n-C16:1) in the cytosol. Phosphatidylglycerol synthase (n-C16:1) (EC 2.7.8.5), encoded by ECs5024.
- H2O + Phosphatidylglycerophosphate (dihexadec-9-enoyl, n-C16:1) -> Phosphate + Phosphatidylglycerol (dihexadec-9-enoyl, n-C16:1) in the cytosol. phosphatidylglycerol phosphate phosphatase (n-C16:1) (EC 3.1.3.27), encoded by (ECs0471) or (ECs1851).
- 2 S-Adenosyl-L-methionine + Phosphatidylglycerol (dihexadec-9-enoyl, n-C16:1) -> 2 S-Adenosyl-L-homocysteine + 2 H+ + cyclopropane phosphatidylglycerol (dihexadec-9,10-cyclo-anoyl, n-C16:0 cyclo) in the cytosol. cyclopropane fatty acid synthase (Phosphatidylglycerol, n-C16:0) (EC 2.1.1.79), encoded by ECs4874.
- Phosphatidylglycerol (dihexadec-9-enoyl, n-C16:1) + 2-Acyl-sn-glycero-3-phosphoethanolamine (n-C16:1) -> sn-Glycero-3-phosphoethanolamine + acyl phosphatidylglycerol (n-C16:1) in the cytosol. Lysophospholipase L2 (acyltransferase, 2-acyl-glycerophosphoethanolamine, n-C16:1), encoded by ECs4755.
- 2-Acyl-sn-glycero-3-phosphoglycerol (n-C16:1) + Phosphatidylglycerol (dihexadec-9-enoyl, n-C16:1) -> acyl phosphatidylglycerol (n-C16:1) + Glycerophosphoglycerol in the cytosol. Lysophospholipase L2 (acyltransferase, 2-acyl-glycerophosphoglycerol, n-C16:1), encoded by ECs4755.
- CDP-1,2-dihexadec-9-enoylglycerol + L-Serine -> H+ + CMP + phosphatidylserine (dihexadec-9-enoyl, n-C16:1) in the cytosol. Phosphatidylserine syntase (n-C16:1) (EC 2.7.8.8), encoded by ECs3452.
- H+ + phosphatidylserine (dihexadec-9-enoyl, n-C16:1) -> CO2 + phosphatidylethanolamine (dihexadec-9enoyl, n-C16:1) in the cytosol. Phosphatidylserine decarboxylase (n-C16:1) (EC 4.1.1.65), encoded by ECs5139.
- 2 S-Adenosyl-L-methionine + phosphatidylethanolamine (dihexadec-9enoyl, n-C16:1) -> cyclopropane phosphatidylethanolamine (dihexadec-9,10-cyclo-anoyl, n-C16:0 cyclo) + 2 H+ + 2 S-Adenosyl-L-homocysteine in the cytosol. cyclopropane fatty acid synthase (Phosphatidylethanolamine, n-C16:0) (EC 2.1.1.79), encoded by ECs4874.
- Glycerol 3-phosphate + Octadecanoyl-ACP (n-C18:0ACP) -> 1-octadecanoyl-sn-glycerol 3-phosphate + acyl carrier protein in the cytosol. glycerol-3-phosphate acyltransferase (C18:0) (EC 2.3.1.15), encoded by ECs5024.
- 1-octadecanoyl-sn-glycerol 3-phosphate + Octadecanoyl-ACP (n-C18:0ACP) -> 1,2-dioctadecanoyl-sn-glycerol 3-phosphate + acyl carrier protein in the cytosol. 1-octadecanoyl-sn-glycerol 3-phosphate O-acyltransferase (n-C18:0) (EC 2.3.1.51), encoded by ECs3902.
- CTP + 1,2-dioctadecanoyl-sn-glycerol 3-phosphate + H+ -> Diphosphate + CDP-1,2-dioctadecanoylglycerol in the cytosol. CDP-diacylglycerol synthetase (n-C18:0) (EC 2.7.7.41), encoded by ECs3670.
- CDP-1,2-dioctadecanoylglycerol + H2O -> 1,2-dioctadecanoyl-sn-glycerol 3-phosphate + 2 H+ + CMP in the cytosol. CDP-Diacylglycerol pyrophostatase (n-C18:0) (EC 3.6.1.26), encoded by ECs4843.
- 1,2-dioctadecanoyl-sn-glycerol 3-phosphate + H2O -> Phosphate + 1,2-Diacyl-sn-glycerol (dioctadecanoyl, n-C18:0) in the cytosol. Phosphatidate phosphatase (n-C18:0) (EC 3.1.3.4), encoded by ECs4755.
- 1,2-Diacyl-sn-glycerol (dioctadecanoyl, n-C18:0) + ATP -> 1,2-dioctadecanoyl-sn-glycerol 3-phosphate + H+ + ADP in the cytosol. diacylglycerol kinase (n-C18:0) (EC 2.7.1.107), encoded by (ECs5025) or (ECs1316).
- CDP-1,2-dioctadecanoylglycerol + Glycerol 3-phosphate -> H+ + CMP + Phosphatidylglycerophosphate (dioctadecanoyl, n-C18:0) in the cytosol. Phosphatidylglycerol synthase (n-C18:0) (EC 2.7.8.5), encoded by ECs5037.
- H2O + Phosphatidylglycerophosphate (dioctadecanoyl, n-C18:0) -> Phosphate + Phosphatidylglycerol (dioctadecanoyl, n-C18:0) in the cytosol. phosphatidylglycerol phosphate phosphatase (n-C18:0) (EC 3.1.3.27), encoded by (ECs1851) or (ECs0471).
- 2-Acyl-sn-glycero-3-phosphoethanolamine (n-C18:0) + Phosphatidylglycerol (dioctadecanoyl, n-C18:0) -> sn-Glycero-3-phosphoethanolamine + acyl phosphatidylglycerol (n-C18:0) in the cytosol. Lysophospholipase L2 (acyltransferase, 2-acyl-glycerophosphoethanolamine, n-C18:0), encoded by ECs4755.
- 2-Acyl-sn-glycero-3-phosphoglycerol (n-C18:0) + Phosphatidylglycerol (dioctadecanoyl, n-C18:0) -> Glycerophosphoglycerol + acyl phosphatidylglycerol (n-C18:0) in the cytosol. Lysophospholipase L2 (acyltransferase, 2-acyl-glycerophosphoglycerol, n-C18:0), encoded by ECs4755.
- L-Serine + CDP-1,2-dioctadecanoylglycerol -> phosphatidylserine (dioctadecanoyl, n-C18:0) + H+ + CMP in the cytosol. Phosphatidylserine syntase (n-C18:0) (EC 2.7.8.8), encoded by ECs3452.
- phosphatidylserine (dioctadecanoyl, n-C18:0) + H+ -> CO2 + phosphatidylethanolamine (dioctadecanoyl, n-C18:0) in the cytosol. Phosphatidylserine decarboxylase (n-C18:0) (EC 4.1.1.65), encoded by ECs5139.
- cis-octadec-11-enoyl-(acyl-carrier protein) (n-C18:1) + Glycerol 3-phosphate -> 1-octadec-11-enoyl-sn-glycerol 3-phosphate + acyl carrier protein in the cytosol. glycerol-3-phosphate acyltransferase (C18:1) (EC 2.3.1.15), encoded by ECs5024.
- cis-octadec-11-enoyl-(acyl-carrier protein) (n-C18:1) + 1-octadec-11-enoyl-sn-glycerol 3-phosphate -> 1,2-dioctadec-11-enoyl-sn-glycerol 3-phosphate + acyl carrier protein in the cytosol. 1-octadec-7-enoyl-sn-glycerol 3-phosphate O-acyltransferase (n-C18:1) (EC 2.3.1.51), encoded by ECs3902.
- CTP + H+ + 1,2-dioctadec-11-enoyl-sn-glycerol 3-phosphate -> CDP-1,2-dioctadec-11-enoylglycerol + Diphosphate in the cytosol. CDP-diacylglycerol synthetase (n-C18:1) (EC 2.7.7.41), encoded by ECs3675.
- CDP-1,2-dioctadec-11-enoylglycerol + H2O -> 2 H+ + 1,2-dioctadec-11-enoyl-sn-glycerol 3-phosphate + CMP in the cytosol. CDP-Diacylglycerol pyrophostatase (n-C18:1) (EC 3.6.1.26), encoded by ECs4843.
- 1,2-dioctadec-11-enoyl-sn-glycerol 3-phosphate + H2O -> Phosphate + 1,2-Diacyl-sn-glycerol (dioctadec-11-enoyl, n-C18:1) in the cytosol. Phosphatidate phosphatase (n-C18:1) (EC 3.1.3.4), encoded by ECs4755.
- 1,2-Diacyl-sn-glycerol (dioctadec-11-enoyl, n-C18:1) + ATP -> H+ + 1,2-dioctadec-11-enoyl-sn-glycerol 3-phosphate + ADP in the cytosol. diacylglycerol kinase (n-C18:1) (EC 2.7.1.107), encoded by (ECs5025) or (ECs1316).
- CDP-1,2-dioctadec-11-enoylglycerol + Glycerol 3-phosphate -> Phosphatidylglycerophosphate (dioctadec-11-enoyl, n-C18:1) + H+ + CMP in the cytosol. Phosphatidylglycerol synthase (n-C18:1) (EC 2.7.8.5), encoded by ECs5037.
- Phosphatidylglycerophosphate (dioctadec-11-enoyl, n-C18:1) + H2O -> Phosphate + Phosphatidylglycerol (dioctadec-11-enoyl, n-C18:1) in the cytosol. phosphatidylglycerol phosphate phosphatase (n-C18:1) (EC 3.1.3.27), encoded by (ECs0471) or (ECs1851).
- Phosphatidylglycerol (dioctadec-11-enoyl, n-C18:1) + 2 S-Adenosyl-L-methionine -> 2 S-Adenosyl-L-homocysteine + 2 H+ + cyclopropane phosphatidylglycerol (dioctadec-11,12-cyclo-anoyl, n-C18:0 cyclo) in the cytosol. cyclopropane fatty acid synthase (Phosphatidylglycerol, n-C18:0) (EC 2.1.1.79), encoded by ECs4885.
- 2-Acyl-sn-glycero-3-phosphoethanolamine (n-C18:1) + Phosphatidylglycerol (dioctadec-11-enoyl, n-C18:1) -> sn-Glycero-3-phosphoethanolamine + acyl phosphatidylglycerol (n-C18:1) in the cytosol. Lysophospholipase L2 (acyltransferase, 2-acyl-glycerophosphoethanolamine, n-C18:1), encoded by ECs4755.
- Phosphatidylglycerol (dioctadec-11-enoyl, n-C18:1) + 2-Acyl-sn-glycero-3-phosphoglycerol (n-C18:1) -> acyl phosphatidylglycerol (n-C18:1) + Glycerophosphoglycerol in the cytosol. Lysophospholipase L2 (acyltransferase, 2-acyl-glycerophosphoglycerol, n-C18:1), encoded by ECs4755.
- L-Serine + CDP-1,2-dioctadec-11-enoylglycerol -> H+ + CMP + phosphatidylserine (dioctadec-11-enoyl, n-C18:1) in the cytosol. Phosphatidylserine syntase (n-C18:1) (EC 2.7.8.8), encoded by ECs3452.
- H+ + phosphatidylserine (dioctadec-11-enoyl, n-C18:1) -> CO2 + phosphatidylethanolamine (dioctadec-11-enoyl, n-C18:1) in the cytosol. Phosphatidylserine decarboxylase (n-C18:1) (EC 4.1.1.65), encoded by ECs5139.
- phosphatidylethanolamine (dioctadec-11-enoyl, n-C18:1) + 2 S-Adenosyl-L-methionine -> cyclopropane phosphatidylethanolamine (dioctadec-11,12-cyclo-anoyl, n-C18:0 cyclo) + 2 S-Adenosyl-L-homocysteine + 2 H+ in the cytosol. cyclopropane fatty acid synthase (Phosphatidylethanolamine, n-C18:0) (EC 2.1.1.79), encoded by ECs4874.
- L-Serine + CDP-1,2-ditetradecanoylglycerol -> H+ + CMP + phosphatidylserine (ditetradecanoyl, n-C14:0) in the cytosol. Phosphatidylserine syntase (n-C14:0) (EC 2.7.8.8), encoded by ECs3452.
- phosphatidylserine (ditetradecanoyl, n-C14:0) + H+ -> CO2 + phosphatidylethanolamine (ditetradecanoyl, n-C14:0) in the cytosol. Phosphatidylserine decarboxylase (n-C14:0) (EC 4.1.1.65), encoded by ECs5139.
- 2-Acyl-sn-glycero-3-phosphoglycerol (n-C12:0) + Phosphatidylglycerol (didodecanoyl, n-C12:0) -> acyl phosphatidylglycerol (n-C12:0) + Glycerophosphoglycerol in the cytosol. Lysophospholipase L2 (acyltransferase, 2-acyl-glycerophosphoglycerol, n-C12:0), encoded by ECs4755.
- L-Serine + CDP-1,2-didodecanoylglycerol -> phosphatidylserine (didodecanoyl, n-C12:0) + H+ + CMP in the cytosol. Phosphatidylserine syntase (n-C12:0) (EC 2.7.8.8), encoded by ECs3452.
- phosphatidylserine (didodecanoyl, n-C12:0) + H+ -> CO2 + phosphatidylethanolamine (didodecanoyl, n-C12:0) in the cytosol. Phosphatidylserine decarboxylase (n-C12:0) (EC 4.1.1.65), encoded by ECs5139.
- H2O + sn-Glycero-3-phosphocholine -> Choline + Glycerol 3-phosphate + H+ in the periplasm. Glycerophosphodiester phosphodiesterase (Glycerophosphocholine) (EC 3.1.4.46), encoded by ECs5191.
- H2O + Glycerophosphoserine -> L-Serine + H+ + Glycerol 3-phosphate in the cytosol. Glycerophosphodiester phosphodiesterase (Glycerophosphoserine) (EC 3.1.4.46), encoded by ECs4295.
- H2O + Glycerophosphoserine -> Glycerol 3-phosphate + H+ + L-Serine in the periplasm. Glycerophosphodiester phosphodiesterase (Glycerophosphoserine) (EC 3.1.4.46), encoded by ECs5210.
- H2O + sn-Glycero-3-phospho-1-inositol -> H+ + Glycerol 3-phosphate + myo-Inositol in the cytosol. Glycerophosphodiester phosphodiesterase (Glycerophosphoinositol) (EC 3.1.4.46), encoded by ECs4295.
- H2O + sn-Glycero-3-phospho-1-inositol -> Glycerol 3-phosphate + myo-Inositol + H+ in the periplasm. Glycerophosphodiester phosphodiesterase (Glycerophosphoinositol) (EC 3.1.4.46), encoded by ECs5219.
- 2-dodecanoyl-sn-glycerol 3-phosphate + H2O -> Dodecanoate (n-C12:0) + 2 H+ + Glycerol 3-phosphate in the cytosol. Lysophospholipase L2 (2-acylglycerophosphotidate, n-C12:0) (EC 3.1.1.5), encoded by ECs4755.
- Dodecanoate (n-C12:0) + 2-Acyl-sn-glycero-3-phosphoethanolamine (n-C12:0) + ATP -> AMP + Diphosphate + phosphatidylethanolamine (didodecanoyl, n-C12:0) in the cytosol. 2-acyl-glycerophospho-ethanolamine acyltransferase (n-C12:0) (EC 2.3.1.40), encoded by ECs3693.
- Dodecanoate (n-C12:0) + 2-Acyl-sn-glycero-3-phosphoglycerol (n-C12:0) + ATP -> AMP + Diphosphate + Phosphatidylglycerol (didodecanoyl, n-C12:0) in the cytosol. 2-acyl-glycerophospho-glycerol acyltransferase (n-C12:0) (EC 2.3.1.40), encoded by ECs3693.
- H2O + 2-tetradecanoyl-sn-glycerol 3-phosphate -> 2 H+ + Glycerol 3-phosphate + tetradecanoate (n-C14:0) in the cytosol. Lysophospholipase L2 (2-acylglycerophosphotidate, n-C14:0) (EC 3.1.1.5), encoded by ECs4755.
- 2-Acyl-sn-glycero-3-phosphoethanolamine (n-C14:0) + tetradecanoate (n-C14:0) + ATP -> phosphatidylethanolamine (ditetradecanoyl, n-C14:0) + Diphosphate + AMP in the cytosol. 2-acyl-glycerophospho-ethanolamine acyltransferase (n-C14:0) (EC 2.3.1.40), encoded by ECs3693.
- 2-Acyl-sn-glycero-3-phosphoglycerol (n-C14:0) + tetradecanoate (n-C14:0) + ATP -> Phosphatidylglycerol (ditetradecanoyl, n-C14:0) + Diphosphate + AMP in the cytosol. 2-acyl-glycerophospho-glycerol acyltransferase (n-C14:0) (EC 2.3.1.40), encoded by ECs3693.
- H2O + 2-tetradec-7-enoyl-sn-glycerol 3-phosphate -> 2 H+ + Glycerol 3-phosphate + tetradecenoate (n-C14:1) in the cytosol. Lysophospholipase L2 (2-acylglycerophosphotidate, n-C14:1) (EC 3.1.1.5), encoded by ECs4755.
- 2-Acyl-sn-glycero-3-phosphoethanolamine (n-C14:1) + tetradecenoate (n-C14:1) + ATP -> phosphatidylethanolamine (ditetradec-7-enoyl, n-C14:1) + Diphosphate + AMP in the cytosol. 2-acyl-glycerophospho-ethanolamine acyltransferase (n-C14:1) (EC 2.3.1.40), encoded by ECs3693.
- 2-Acyl-sn-glycero-3-phosphoglycerol (n-C14:1) + tetradecenoate (n-C14:1) + ATP -> Phosphatidylglycerol (ditetradec-7-enoyl, n-C14:1) + Diphosphate + AMP in the cytosol. 2-acyl-glycerophospho-glycerol acyltransferase (n-C14:1) (EC 2.3.1.40), encoded by ECs3693.
- 2-hexadecanoyl-sn-glycerol 3-phosphate + H2O -> 2 H+ + Hexadecanoate (n-C16:0) + Glycerol 3-phosphate in the cytosol. Lysophospholipase L2 (2-acylglycerophosphotidate, n-C16:0) (EC 3.1.1.5), encoded by ECs4755.
- ATP + 2-Acyl-sn-glycero-3-phosphoethanolamine (n-C16:0) + Hexadecanoate (n-C16:0) -> phosphatidylethanolamine (dihexadecanoyl, n-C16:0) + Diphosphate + AMP in the cytosol. 2-acyl-glycerophospho-ethanolamine acyltransferase (n-C16:0) (EC 2.3.1.40), encoded by ECs3693.
- 2-Acyl-sn-glycero-3-phosphoglycerol (n-C16:0) + Hexadecanoate (n-C16:0) + ATP -> AMP + Phosphatidylglycerol (dihexadecanoyl, n-C16:0) + Diphosphate in the cytosol. 2-acyl-glycerophospho-glycerol acyltransferase (n-C16:0) (EC 2.3.1.40), encoded by ECs3693.
- H2O + 2-hexadec-9-enoyl-sn-glycerol 3-phosphate -> Glycerol 3-phosphate + 2 H+ + Hexadecenoate (n-C16:1) in the cytosol. Lysophospholipase L2 (2-acylglycerophosphotidate, n-C16:1) (EC 3.1.1.5), encoded by ECs4755.
- Hexadecenoate (n-C16:1) + 2-Acyl-sn-glycero-3-phosphoethanolamine (n-C16:1) + ATP -> Diphosphate + AMP + phosphatidylethanolamine (dihexadec-9enoyl, n-C16:1) in the cytosol. 2-acyl-glycerophospho-ethanolamine acyltransferase (n-C16:1) (EC 2.3.1.40), encoded by ECs3693.
- Hexadecenoate (n-C16:1) + ATP + 2-Acyl-sn-glycero-3-phosphoglycerol (n-C16:1) -> Diphosphate + AMP + Phosphatidylglycerol (dihexadec-9-enoyl, n-C16:1) in the cytosol. 2-acyl-glycerophospho-glycerol acyltransferase (n-C16:1) (EC 2.3.1.40), encoded by ECs3693.
- H2O + 2-octadecanoyl-sn-glycerol 3-phosphate -> Glycerol 3-phosphate + octadecanoate (n-C18:0) + 2 H+ in the cytosol. Lysophospholipase L2 (2-acylglycerophosphotidate, n-C18:0) (EC 3.1.1.5), encoded by ECs4755.
- octadecanoate (n-C18:0) + 2-Acyl-sn-glycero-3-phosphoethanolamine (n-C18:0) + ATP -> Diphosphate + AMP + phosphatidylethanolamine (dioctadecanoyl, n-C18:0) in the cytosol. 2-acyl-glycerophospho-ethanolamine acyltransferase (n-C18:0) (EC 2.3.1.40), encoded by ECs3693.
- 2-Acyl-sn-glycero-3-phosphoglycerol (n-C18:0) + octadecanoate (n-C18:0) + ATP -> Phosphatidylglycerol (dioctadecanoyl, n-C18:0) + Diphosphate + AMP in the cytosol. 2-acyl-glycerophospho-glycerol acyltransferase (n-C18:0) (EC 2.3.1.40), encoded by ECs3693.